EMBL GEMs Achromobacter xylosoxidans NCTC10807: Citric Acid Cycle
Organism: Achromobacter xylosoxidans NCTC10807
14 reactions and 23 genes.
The model file names no subsystems; reactions are grouped by the subsystem or pathway that their identifiers have in BiGG, VMH, KEGG or MetaCyc, so a group may be only a fragment of its pathway.

- CoA + S Succinyldihydrolipoamide → Succinyl-CoA + Dihydrolipoamide in the cytosol. Oxoglutarate dehydrogenase (dihydrolipoamide S-succinyltransferase) (EC 2.3.1.61), encoded by WP_024068147.1.
- ATP + CoA + Succinate ⇌ ADP + Phosphate + Succinyl-CoA in the cytosol. Succinyl-CoA synthetase (ADP-forming) (EC 6.2.1.5), encoded by sucC and WP_006388410.1.
- Fumarate + H2O ⇌ L-Malate in the cytosol. Fumarase (EC 4.2.1.2), encoded by I6I48_RS08995 or fumC.
- L-Malate + NAD+ ⇌ H+ + NADH + Oxaloacetate in the cytosol. Malate dehydrogenase (EC 1.1.1.37), encoded by I6I48_RS12275 or I6I48_RS25260.
- Acetyl-CoA + H2O + Oxaloacetate → Citrate + CoA + H+ in the cytosol. Citrate synthase (EC 2.3.3.3), encoded by WP_006385771.1 or I6I48_RS12310 or WP_024069092.1.
- Citrate ⇌ Isocitrate in the cytosol. Aconitase (EC 4.2.1.3), encoded by WP_006383921.1 or acnA.
- Cis-Aconitate + H2O ⇌ Isocitrate in the cytosol. Aconitase (half-reaction B, Isocitrate hydro-lyase) (EC 4.2.1.3), encoded by WP_006383921.1 or acnA.
- Isocitrate + NADP+ ⇌ 2-Oxoglutarate + CO2 + NADPH in the cytosol. Isocitrate dehydrogenase (NADP) (EC 1.1.1.42), encoded by icd or WP_020927763.1.
- 2-Oxoglutarate + CoA + NAD+ → CO2 + NADH + Succinyl-CoA in the cytosol. 2-Oxogluterate dehydrogenase (EC 2.3.1.61), encoded by (WP_006387488.1 and I6I48_RS12365 and WP_024068147.1) or (I6I48_RS12365 and lpdA and WP_024068147.1).
- Citrate ⇌ Cis-Aconitate + H2O in the cytosol. Aconitase (half-reaction A, Citrate hydro-lyase) (EC 4.2.1.3), encoded by WP_006383921.1 or acnA.
- Citrate → Acetate + Oxaloacetate in the cytosol. Citrate lyase (EC 4.1.3.6), encoded by WP_035183801.1.
- L-Malate + Ubiquinone-8 → Oxaloacetate + Ubiquinol-8 in the cytosol. Malate dehydrogenase (ubiquinone 8 as acceptor), encoded by WP_024068870.1.
- L-Malate + Menaquinone 8 → Menaquinol 8 + Oxaloacetate in the cytosol. Malate dehydrogenase (menaquinone 8 as acceptor), encoded by WP_024068870.1.
- FADH2 + Fumarate → FAD + Succinate in the cytosol. Succinate dehydrogenase (EC 1.3.5.1), encoded by sdhC and sdhD and sdhA and I6I48_RS12300.